2-acylglycerol O-acyltransferase 3 (gene MOGAT3, UniProt Q86VF5, HMDBP07284, locus 7q22.1); also called Acyl-CoA:monoacylglycerol acyltransferase 3, Diacylglycerol O-acyltransferase candidate 7, Diacylglycerol acyltransferase 2-like protein 7, MGAT3, Monoacylglycerol O-acyltransferase 3, hDC7 (part 10 of 29)

Organism: Homo sapiens

Associated metabolites:
TG(22:0/18:2(9Z,12Z)/22:4(7Z,10Z,13Z,16Z)); TG(22:0/18:2(9Z,12Z)/22:5(4Z,7Z,10Z,13Z,16Z)); TG(22:0/18:2(9Z,12Z)/18:3(9Z,12Z,15Z)); TG(22:0/18:2(9Z,12Z)/18:4(6Z,9Z,12Z,15Z)); TG(22:0/18:2(9Z,12Z)/20:4(8Z,11Z,14Z,17Z)); TG(22:0/18:2(9Z,12Z)/20:5(5Z,8Z,11Z,14Z,17Z)); TG(22:0/18:2(9Z,12Z)/22:5(7Z,10Z,13Z,16Z,19Z)); TG(22:0/18:2(9Z,12Z)/22:6(4Z,7Z,10Z,13Z,16Z,19Z)); TG(22:0/18:2(9Z,12Z)/O-18:0); TG(22:0/18:3(6Z,9Z,12Z)/22:0); TG(22:0/18:3(6Z,9Z,12Z)/24:0); TG(22:0/18:3(6Z,9Z,12Z)/14:1(9Z)); TG(22:0/18:3(6Z,9Z,12Z)/16:1(9Z)); TG(22:0/18:3(6Z,9Z,12Z)/18:1(11Z)); TG(22:0/18:3(6Z,9Z,12Z)/18:1(9Z)); TG(22:0/18:3(6Z,9Z,12Z)/20:1(11Z)); TG(22:0/18:3(6Z,9Z,12Z)/20:3(5Z,8Z,11Z)); TG(22:0/18:3(6Z,9Z,12Z)/22:1(13Z)); TG(22:0/18:3(6Z,9Z,12Z)/24:1(15Z)); TG(22:0/18:3(6Z,9Z,12Z)/18:2(9Z,12Z)); TG(22:0/18:3(6Z,9Z,12Z)/18:3(6Z,9Z,12Z)); TG(22:0/18:3(6Z,9Z,12Z)/20:2n6); TG(22:0/18:3(6Z,9Z,12Z)/20:3n6); TG(22:0/18:3(6Z,9Z,12Z)/20:4(5Z,8Z,11Z,14Z)); TG(22:0/18:3(6Z,9Z,12Z)/22:2(13Z,16Z)); TG(22:0/18:3(6Z,9Z,12Z)/22:4(7Z,10Z,13Z,16Z)); TG(22:0/18:3(6Z,9Z,12Z)/22:5(4Z,7Z,10Z,13Z,16Z)); TG(22:0/18:3(6Z,9Z,12Z)/18:3(9Z,12Z,15Z)); TG(22:0/18:3(6Z,9Z,12Z)/18:4(6Z,9Z,12Z,15Z)); TG(22:0/18:3(6Z,9Z,12Z)/20:4(8Z,11Z,14Z,17Z)); TG(22:0/18:3(6Z,9Z,12Z)/20:5(5Z,8Z,11Z,14Z,17Z)); TG(22:0/18:3(6Z,9Z,12Z)/22:5(7Z,10Z,13Z,16Z,19Z)); TG(22:0/18:3(6Z,9Z,12Z)/22:6(4Z,7Z,10Z,13Z,16Z,19Z)); TG(22:0/18:3(6Z,9Z,12Z)/O-18:0); TG(22:0/20:2n6/22:0); TG(22:0/20:2n6/24:0); TG(22:0/20:2n6/14:1(9Z)); TG(22:0/20:2n6/16:1(9Z)); TG(22:0/20:2n6/18:1(11Z)); TG(22:0/20:2n6/18:1(9Z)); TG(22:0/20:2n6/20:1(11Z)); TG(22:0/20:2n6/20:3(5Z,8Z,11Z)); TG(22:0/20:2n6/22:1(13Z)); TG(22:0/20:2n6/24:1(15Z)); TG(22:0/20:2n6/18:2(9Z,12Z)); TG(22:0/20:2n6/18:3(6Z,9Z,12Z)); TG(22:0/20:2n6/20:2n6); TG(22:0/20:2n6/20:3n6); TG(22:0/20:2n6/20:4(5Z,8Z,11Z,14Z)); TG(22:0/20:2n6/22:2(13Z,16Z)); TG(22:0/20:2n6/22:4(7Z,10Z,13Z,16Z)); TG(22:0/20:2n6/22:5(4Z,7Z,10Z,13Z,16Z)); TG(22:0/20:2n6/18:3(9Z,12Z,15Z)); TG(22:0/20:2n6/18:4(6Z,9Z,12Z,15Z)); TG(22:0/20:2n6/20:4(8Z,11Z,14Z,17Z)); TG(22:0/20:2n6/20:5(5Z,8Z,11Z,14Z,17Z)); TG(22:0/20:2n6/22:5(7Z,10Z,13Z,16Z,19Z)); TG(22:0/20:2n6/22:6(4Z,7Z,10Z,13Z,16Z,19Z)); TG(22:0/20:2n6/O-18:0); TG(22:0/20:3n6/22:0); TG(22:0/20:3n6/24:0); TG(22:0/20:3n6/14:1(9Z)); TG(22:0/20:3n6/16:1(9Z)); TG(22:0/20:3n6/18:1(11Z)); TG(22:0/20:3n6/18:1(9Z)); TG(22:0/20:3n6/20:1(11Z)); TG(22:0/20:3n6/20:3(5Z,8Z,11Z)); TG(22:0/20:3n6/22:1(13Z)); TG(22:0/20:3n6/24:1(15Z)); TG(22:0/20:3n6/18:2(9Z,12Z)); TG(22:0/20:3n6/18:3(6Z,9Z,12Z)); TG(22:0/20:3n6/20:2n6); TG(22:0/20:3n6/20:3n6); TG(22:0/20:3n6/20:4(5Z,8Z,11Z,14Z)); TG(22:0/20:3n6/22:2(13Z,16Z)); TG(22:0/20:3n6/22:4(7Z,10Z,13Z,16Z)); TG(22:0/20:3n6/22:5(4Z,7Z,10Z,13Z,16Z)); TG(22:0/20:3n6/18:3(9Z,12Z,15Z)); TG(22:0/20:3n6/18:4(6Z,9Z,12Z,15Z)); TG(22:0/20:3n6/20:4(8Z,11Z,14Z,17Z)); TG(22:0/20:3n6/20:5(5Z,8Z,11Z,14Z,17Z)); TG(22:0/20:3n6/22:5(7Z,10Z,13Z,16Z,19Z)); TG(22:0/20:3n6/22:6(4Z,7Z,10Z,13Z,16Z,19Z)); TG(22:0/20:3n6/O-18:0); TG(22:0/20:4(5Z,8Z,11Z,14Z)/22:0); TG(22:0/20:4(5Z,8Z,11Z,14Z)/24:0); TG(22:0/20:4(5Z,8Z,11Z,14Z)/14:1(9Z)); TG(22:0/20:4(5Z,8Z,11Z,14Z)/16:1(9Z)); TG(22:0/20:4(5Z,8Z,11Z,14Z)/18:1(11Z)); TG(22:0/20:4(5Z,8Z,11Z,14Z)/18:1(9Z)); TG(22:0/20:4(5Z,8Z,11Z,14Z)/20:1(11Z)); TG(22:0/20:4(5Z,8Z,11Z,14Z)/20:3(5Z,8Z,11Z)); TG(22:0/20:4(5Z,8Z,11Z,14Z)/22:1(13Z)); TG(22:0/20:4(5Z,8Z,11Z,14Z)/24:1(15Z)); TG(22:0/20:4(5Z,8Z,11Z,14Z)/18:2(9Z,12Z)); TG(22:0/20:4(5Z,8Z,11Z,14Z)/18:3(6Z,9Z,12Z)); TG(22:0/20:4(5Z,8Z,11Z,14Z)/20:2n6); TG(22:0/20:4(5Z,8Z,11Z,14Z)/20:3n6); TG(22:0/20:4(5Z,8Z,11Z,14Z)/20:4(5Z,8Z,11Z,14Z)); TG(22:0/20:4(5Z,8Z,11Z,14Z)/22:2(13Z,16Z)); TG(22:0/20:4(5Z,8Z,11Z,14Z)/22:4(7Z,10Z,13Z,16Z)); TG(22:0/20:4(5Z,8Z,11Z,14Z)/22:5(4Z,7Z,10Z,13Z,16Z)); TG(22:0/20:4(5Z,8Z,11Z,14Z)/18:3(9Z,12Z,15Z)); TG(22:0/20:4(5Z,8Z,11Z,14Z)/18:4(6Z,9Z,12Z,15Z)); TG(22:0/20:4(5Z,8Z,11Z,14Z)/20:4(8Z,11Z,14Z,17Z)); TG(22:0/20:4(5Z,8Z,11Z,14Z)/20:5(5Z,8Z,11Z,14Z,17Z)); TG(22:0/20:4(5Z,8Z,11Z,14Z)/22:5(7Z,10Z,13Z,16Z,19Z)); TG(22:0/20:4(5Z,8Z,11Z,14Z)/22:6(4Z,7Z,10Z,13Z,16Z,19Z)); TG(22:0/20:4(5Z,8Z,11Z,14Z)/O-18:0); TG(22:0/22:2(13Z,16Z)/22:0); TG(22:0/22:2(13Z,16Z)/24:0); TG(22:0/22:2(13Z,16Z)/14:1(9Z)); TG(22:0/22:2(13Z,16Z)/16:1(9Z)); TG(22:0/22:2(13Z,16Z)/18:1(11Z)); TG(22:0/22:2(13Z,16Z)/18:1(9Z)); TG(22:0/22:2(13Z,16Z)/20:1(11Z)); TG(22:0/22:2(13Z,16Z)/20:3(5Z,8Z,11Z)); TG(22:0/22:2(13Z,16Z)/22:1(13Z)); TG(22:0/22:2(13Z,16Z)/24:1(15Z)); TG(22:0/22:2(13Z,16Z)/18:2(9Z,12Z)); TG(22:0/22:2(13Z,16Z)/18:3(6Z,9Z,12Z)); TG(22:0/22:2(13Z,16Z)/20:2n6); TG(22:0/22:2(13Z,16Z)/20:3n6); TG(22:0/22:2(13Z,16Z)/20:4(5Z,8Z,11Z,14Z)); TG(22:0/22:2(13Z,16Z)/22:2(13Z,16Z)); TG(22:0/22:2(13Z,16Z)/22:4(7Z,10Z,13Z,16Z)); TG(22:0/22:2(13Z,16Z)/22:5(4Z,7Z,10Z,13Z,16Z)); TG(22:0/22:2(13Z,16Z)/18:3(9Z,12Z,15Z)); TG(22:0/22:2(13Z,16Z)/18:4(6Z,9Z,12Z,15Z)); TG(22:0/22:2(13Z,16Z)/20:4(8Z,11Z,14Z,17Z)); TG(22:0/22:2(13Z,16Z)/20:5(5Z,8Z,11Z,14Z,17Z)); TG(22:0/22:2(13Z,16Z)/22:5(7Z,10Z,13Z,16Z,19Z)); TG(22:0/22:2(13Z,16Z)/22:6(4Z,7Z,10Z,13Z,16Z,19Z)); TG(22:0/22:2(13Z,16Z)/O-18:0); TG(22:0/22:4(7Z,10Z,13Z,16Z)/22:0); TG(22:0/22:4(7Z,10Z,13Z,16Z)/24:0); TG(22:0/22:4(7Z,10Z,13Z,16Z)/14:1(9Z)); TG(22:0/22:4(7Z,10Z,13Z,16Z)/16:1(9Z)); TG(22:0/22:4(7Z,10Z,13Z,16Z)/18:1(11Z)); TG(22:0/22:4(7Z,10Z,13Z,16Z)/18:1(9Z)); TG(22:0/22:4(7Z,10Z,13Z,16Z)/20:1(11Z)); TG(22:0/22:4(7Z,10Z,13Z,16Z)/20:3(5Z,8Z,11Z)); TG(22:0/22:4(7Z,10Z,13Z,16Z)/22:1(13Z)); TG(22:0/22:4(7Z,10Z,13Z,16Z)/24:1(15Z)); TG(22:0/22:4(7Z,10Z,13Z,16Z)/18:2(9Z,12Z)); TG(22:0/22:4(7Z,10Z,13Z,16Z)/18:3(6Z,9Z,12Z)); TG(22:0/22:4(7Z,10Z,13Z,16Z)/20:2n6); TG(22:0/22:4(7Z,10Z,13Z,16Z)/20:3n6); TG(22:0/22:4(7Z,10Z,13Z,16Z)/20:4(5Z,8Z,11Z,14Z)); TG(22:0/22:4(7Z,10Z,13Z,16Z)/22:2(13Z,16Z)); TG(22:0/22:4(7Z,10Z,13Z,16Z)/22:4(7Z,10Z,13Z,16Z)); TG(22:0/22:4(7Z,10Z,13Z,16Z)/22:5(4Z,7Z,10Z,13Z,16Z)); TG(22:0/22:4(7Z,10Z,13Z,16Z)/18:3(9Z,12Z,15Z)); TG(22:0/22:4(7Z,10Z,13Z,16Z)/18:4(6Z,9Z,12Z,15Z)); TG(22:0/22:4(7Z,10Z,13Z,16Z)/20:4(8Z,11Z,14Z,17Z)); TG(22:0/22:4(7Z,10Z,13Z,16Z)/20:5(5Z,8Z,11Z,14Z,17Z)); TG(22:0/22:4(7Z,10Z,13Z,16Z)/22:5(7Z,10Z,13Z,16Z,19Z)); TG(22:0/22:4(7Z,10Z,13Z,16Z)/22:6(4Z,7Z,10Z,13Z,16Z,19Z)); TG(22:0/22:4(7Z,10Z,13Z,16Z)/O-18:0); TG(22:0/22:5(4Z,7Z,10Z,13Z,16Z)/22:0); TG(22:0/22:5(4Z,7Z,10Z,13Z,16Z)/24:0); TG(22:0/22:5(4Z,7Z,10Z,13Z,16Z)/14:1(9Z)); TG(22:0/22:5(4Z,7Z,10Z,13Z,16Z)/16:1(9Z)); TG(22:0/22:5(4Z,7Z,10Z,13Z,16Z)/18:1(11Z)); TG(22:0/22:5(4Z,7Z,10Z,13Z,16Z)/18:1(9Z)); TG(22:0/22:5(4Z,7Z,10Z,13Z,16Z)/20:1(11Z)); TG(22:0/22:5(4Z,7Z,10Z,13Z,16Z)/20:3(5Z,8Z,11Z)); TG(22:0/22:5(4Z,7Z,10Z,13Z,16Z)/22:1(13Z)); TG(22:0/22:5(4Z,7Z,10Z,13Z,16Z)/24:1(15Z)); TG(22:0/22:5(4Z,7Z,10Z,13Z,16Z)/18:2(9Z,12Z)); TG(22:0/22:5(4Z,7Z,10Z,13Z,16Z)/18:3(6Z,9Z,12Z)); TG(22:0/22:5(4Z,7Z,10Z,13Z,16Z)/20:2n6); TG(22:0/22:5(4Z,7Z,10Z,13Z,16Z)/20:3n6); TG(22:0/22:5(4Z,7Z,10Z,13Z,16Z)/20:4(5Z,8Z,11Z,14Z)); TG(22:0/22:5(4Z,7Z,10Z,13Z,16Z)/22:2(13Z,16Z)); TG(22:0/22:5(4Z,7Z,10Z,13Z,16Z)/22:4(7Z,10Z,13Z,16Z)); TG(22:0/22:5(4Z,7Z,10Z,13Z,16Z)/22:5(4Z,7Z,10Z,13Z,16Z)); TG(22:0/22:5(4Z,7Z,10Z,13Z,16Z)/18:3(9Z,12Z,15Z)); TG(22:0/22:5(4Z,7Z,10Z,13Z,16Z)/18:4(6Z,9Z,12Z,15Z)); TG(22:0/22:5(4Z,7Z,10Z,13Z,16Z)/20:4(8Z,11Z,14Z,17Z)); TG(22:0/22:5(4Z,7Z,10Z,13Z,16Z)/20:5(5Z,8Z,11Z,14Z,17Z)); TG(22:0/22:5(4Z,7Z,10Z,13Z,16Z)/22:5(7Z,10Z,13Z,16Z,19Z)); TG(22:0/22:5(4Z,7Z,10Z,13Z,16Z)/22:6(4Z,7Z,10Z,13Z,16Z,19Z)); TG(22:0/22:5(4Z,7Z,10Z,13Z,16Z)/O-18:0); TG(22:0/18:3(9Z,12Z,15Z)/22:0); TG(22:0/18:3(9Z,12Z,15Z)/24:0); TG(22:0/18:3(9Z,12Z,15Z)/14:1(9Z)); TG(22:0/18:3(9Z,12Z,15Z)/16:1(9Z)); TG(22:0/18:3(9Z,12Z,15Z)/18:1(11Z)); TG(22:0/18:3(9Z,12Z,15Z)/18:1(9Z)); TG(22:0/18:3(9Z,12Z,15Z)/20:1(11Z)); TG(22:0/18:3(9Z,12Z,15Z)/20:3(5Z,8Z,11Z)); TG(22:0/18:3(9Z,12Z,15Z)/22:1(13Z)); TG(22:0/18:3(9Z,12Z,15Z)/24:1(15Z)); TG(22:0/18:3(9Z,12Z,15Z)/18:2(9Z,12Z)); TG(22:0/18:3(9Z,12Z,15Z)/18:3(6Z,9Z,12Z)); TG(22:0/18:3(9Z,12Z,15Z)/20:2n6); TG(22:0/18:3(9Z,12Z,15Z)/20:3n6); TG(22:0/18:3(9Z,12Z,15Z)/20:4(5Z,8Z,11Z,14Z)); TG(22:0/18:3(9Z,12Z,15Z)/22:2(13Z,16Z)); TG(22:0/18:3(9Z,12Z,15Z)/22:4(7Z,10Z,13Z,16Z)); TG(22:0/18:3(9Z,12Z,15Z)/22:5(4Z,7Z,10Z,13Z,16Z)); TG(22:0/18:3(9Z,12Z,15Z)/18:3(9Z,12Z,15Z)); TG(22:0/18:3(9Z,12Z,15Z)/18:4(6Z,9Z,12Z,15Z)); TG(22:0/18:3(9Z,12Z,15Z)/20:4(8Z,11Z,14Z,17Z)); TG(22:0/18:3(9Z,12Z,15Z)/20:5(5Z,8Z,11Z,14Z,17Z)); TG(22:0/18:3(9Z,12Z,15Z)/22:5(7Z,10Z,13Z,16Z,19Z)); TG(22:0/18:3(9Z,12Z,15Z)/22:6(4Z,7Z,10Z,13Z,16Z,19Z)); TG(22:0/18:3(9Z,12Z,15Z)/O-18:0); TG(22:0/18:4(6Z,9Z,12Z,15Z)/22:0); TG(22:0/18:4(6Z,9Z,12Z,15Z)/24:0); TG(22:0/18:4(6Z,9Z,12Z,15Z)/14:1(9Z)); TG(22:0/18:4(6Z,9Z,12Z,15Z)/16:1(9Z)); TG(22:0/18:4(6Z,9Z,12Z,15Z)/18:1(11Z)); TG(22:0/18:4(6Z,9Z,12Z,15Z)/18:1(9Z)); TG(22:0/18:4(6Z,9Z,12Z,15Z)/20:1(11Z)); TG(22:0/18:4(6Z,9Z,12Z,15Z)/20:3(5Z,8Z,11Z)); TG(22:0/18:4(6Z,9Z,12Z,15Z)/22:1(13Z)); TG(22:0/18:4(6Z,9Z,12Z,15Z)/24:1(15Z)); TG(22:0/18:4(6Z,9Z,12Z,15Z)/18:2(9Z,12Z)); TG(22:0/18:4(6Z,9Z,12Z,15Z)/18:3(6Z,9Z,12Z)); TG(22:0/18:4(6Z,9Z,12Z,15Z)/20:2n6); TG(22:0/18:4(6Z,9Z,12Z,15Z)/20:3n6); TG(22:0/18:4(6Z,9Z,12Z,15Z)/20:4(5Z,8Z,11Z,14Z)); TG(22:0/18:4(6Z,9Z,12Z,15Z)/22:2(13Z,16Z)); TG(22:0/18:4(6Z,9Z,12Z,15Z)/22:4(7Z,10Z,13Z,16Z)); TG(22:0/18:4(6Z,9Z,12Z,15Z)/22:5(4Z,7Z,10Z,13Z,16Z)); TG(22:0/18:4(6Z,9Z,12Z,15Z)/18:3(9Z,12Z,15Z)); TG(22:0/18:4(6Z,9Z,12Z,15Z)/18:4(6Z,9Z,12Z,15Z)); TG(22:0/18:4(6Z,9Z,12Z,15Z)/20:4(8Z,11Z,14Z,17Z)); TG(22:0/18:4(6Z,9Z,12Z,15Z)/20:5(5Z,8Z,11Z,14Z,17Z)); TG(22:0/18:4(6Z,9Z,12Z,15Z)/22:5(7Z,10Z,13Z,16Z,19Z)); TG(22:0/18:4(6Z,9Z,12Z,15Z)/22:6(4Z,7Z,10Z,13Z,16Z,19Z)); TG(22:0/18:4(6Z,9Z,12Z,15Z)/O-18:0); TG(22:0/20:4(8Z,11Z,14Z,17Z)/22:0); TG(22:0/20:4(8Z,11Z,14Z,17Z)/24:0); TG(22:0/20:4(8Z,11Z,14Z,17Z)/14:1(9Z)); TG(22:0/20:4(8Z,11Z,14Z,17Z)/16:1(9Z)); TG(22:0/20:4(8Z,11Z,14Z,17Z)/18:1(11Z)); TG(22:0/20:4(8Z,11Z,14Z,17Z)/18:1(9Z)); TG(22:0/20:4(8Z,11Z,14Z,17Z)/20:1(11Z)); TG(22:0/20:4(8Z,11Z,14Z,17Z)/20:3(5Z,8Z,11Z)); TG(22:0/20:4(8Z,11Z,14Z,17Z)/22:1(13Z)); TG(22:0/20:4(8Z,11Z,14Z,17Z)/24:1(15Z)); TG(22:0/20:4(8Z,11Z,14Z,17Z)/18:2(9Z,12Z)); TG(22:0/20:4(8Z,11Z,14Z,17Z)/18:3(6Z,9Z,12Z)); TG(22:0/20:4(8Z,11Z,14Z,17Z)/20:2n6); TG(22:0/20:4(8Z,11Z,14Z,17Z)/20:3n6); TG(22:0/20:4(8Z,11Z,14Z,17Z)/20:4(5Z,8Z,11Z,14Z)); TG(22:0/20:4(8Z,11Z,14Z,17Z)/22:2(13Z,16Z)); TG(22:0/20:4(8Z,11Z,14Z,17Z)/22:4(7Z,10Z,13Z,16Z)); TG(22:0/20:4(8Z,11Z,14Z,17Z)/22:5(4Z,7Z,10Z,13Z,16Z)); TG(22:0/20:4(8Z,11Z,14Z,17Z)/18:3(9Z,12Z,15Z)); TG(22:0/20:4(8Z,11Z,14Z,17Z)/18:4(6Z,9Z,12Z,15Z)); TG(22:0/20:4(8Z,11Z,14Z,17Z)/20:4(8Z,11Z,14Z,17Z)); TG(22:0/20:4(8Z,11Z,14Z,17Z)/20:5(5Z,8Z,11Z,14Z,17Z)); TG(22:0/20:4(8Z,11Z,14Z,17Z)/22:5(7Z,10Z,13Z,16Z,19Z)); TG(22:0/20:4(8Z,11Z,14Z,17Z)/22:6(4Z,7Z,10Z,13Z,16Z,19Z)); TG(22:0/20:4(8Z,11Z,14Z,17Z)/O-18:0); TG(22:0/20:5(5Z,8Z,11Z,14Z,17Z)/22:0); TG(22:0/20:5(5Z,8Z,11Z,14Z,17Z)/24:0); TG(22:0/20:5(5Z,8Z,11Z,14Z,17Z)/14:1(9Z)); TG(22:0/20:5(5Z,8Z,11Z,14Z,17Z)/16:1(9Z)); TG(22:0/20:5(5Z,8Z,11Z,14Z,17Z)/18:1(11Z)); TG(22:0/20:5(5Z,8Z,11Z,14Z,17Z)/18:1(9Z)); TG(22:0/20:5(5Z,8Z,11Z,14Z,17Z)/20:1(11Z)); TG(22:0/20:5(5Z,8Z,11Z,14Z,17Z)/20:3(5Z,8Z,11Z)); TG(22:0/20:5(5Z,8Z,11Z,14Z,17Z)/22:1(13Z)); TG(22:0/20:5(5Z,8Z,11Z,14Z,17Z)/24:1(15Z)); TG(22:0/20:5(5Z,8Z,11Z,14Z,17Z)/18:2(9Z,12Z)); TG(22:0/20:5(5Z,8Z,11Z,14Z,17Z)/18:3(6Z,9Z,12Z)); TG(22:0/20:5(5Z,8Z,11Z,14Z,17Z)/20:2n6); TG(22:0/20:5(5Z,8Z,11Z,14Z,17Z)/20:3n6); TG(22:0/20:5(5Z,8Z,11Z,14Z,17Z)/20:4(5Z,8Z,11Z,14Z)); TG(22:0/20:5(5Z,8Z,11Z,14Z,17Z)/22:2(13Z,16Z)); TG(22:0/20:5(5Z,8Z,11Z,14Z,17Z)/22:4(7Z,10Z,13Z,16Z)); TG(22:0/20:5(5Z,8Z,11Z,14Z,17Z)/22:5(4Z,7Z,10Z,13Z,16Z)); TG(22:0/20:5(5Z,8Z,11Z,14Z,17Z)/18:3(9Z,12Z,15Z)); TG(22:0/20:5(5Z,8Z,11Z,14Z,17Z)/18:4(6Z,9Z,12Z,15Z)); TG(22:0/20:5(5Z,8Z,11Z,14Z,17Z)/20:4(8Z,11Z,14Z,17Z)); TG(22:0/20:5(5Z,8Z,11Z,14Z,17Z)/20:5(5Z,8Z,11Z,14Z,17Z)); TG(22:0/20:5(5Z,8Z,11Z,14Z,17Z)/22:5(7Z,10Z,13Z,16Z,19Z)); TG(22:0/20:5(5Z,8Z,11Z,14Z,17Z)/22:6(4Z,7Z,10Z,13Z,16Z,19Z)); TG(22:0/20:5(5Z,8Z,11Z,14Z,17Z)/O-18:0); TG(22:0/22:5(7Z,10Z,13Z,16Z,19Z)/22:0); TG(22:0/22:5(7Z,10Z,13Z,16Z,19Z)/24:0); TG(22:0/22:5(7Z,10Z,13Z,16Z,19Z)/14:1(9Z)); TG(22:0/22:5(7Z,10Z,13Z,16Z,19Z)/16:1(9Z)); TG(22:0/22:5(7Z,10Z,13Z,16Z,19Z)/18:1(11Z)); TG(22:0/22:5(7Z,10Z,13Z,16Z,19Z)/18:1(9Z)); TG(22:0/22:5(7Z,10Z,13Z,16Z,19Z)/20:1(11Z)); TG(22:0/22:5(7Z,10Z,13Z,16Z,19Z)/20:3(5Z,8Z,11Z)); TG(22:0/22:5(7Z,10Z,13Z,16Z,19Z)/22:1(13Z)); TG(22:0/22:5(7Z,10Z,13Z,16Z,19Z)/24:1(15Z)); TG(22:0/22:5(7Z,10Z,13Z,16Z,19Z)/18:2(9Z,12Z)); TG(22:0/22:5(7Z,10Z,13Z,16Z,19Z)/18:3(6Z,9Z,12Z)); TG(22:0/22:5(7Z,10Z,13Z,16Z,19Z)/20:2n6); TG(22:0/22:5(7Z,10Z,13Z,16Z,19Z)/20:3n6); TG(22:0/22:5(7Z,10Z,13Z,16Z,19Z)/20:4(5Z,8Z,11Z,14Z)); TG(22:0/22:5(7Z,10Z,13Z,16Z,19Z)/22:2(13Z,16Z)); TG(22:0/22:5(7Z,10Z,13Z,16Z,19Z)/22:4(7Z,10Z,13Z,16Z)); TG(22:0/22:5(7Z,10Z,13Z,16Z,19Z)/22:5(4Z,7Z,10Z,13Z,16Z)); TG(22:0/22:5(7Z,10Z,13Z,16Z,19Z)/18:3(9Z,12Z,15Z)); TG(22:0/22:5(7Z,10Z,13Z,16Z,19Z)/18:4(6Z,9Z,12Z,15Z)); TG(22:0/22:5(7Z,10Z,13Z,16Z,19Z)/20:4(8Z,11Z,14Z,17Z)); TG(22:0/22:5(7Z,10Z,13Z,16Z,19Z)/20:5(5Z,8Z,11Z,14Z,17Z)); TG(22:0/22:5(7Z,10Z,13Z,16Z,19Z)/22:5(7Z,10Z,13Z,16Z,19Z)); TG(22:0/22:5(7Z,10Z,13Z,16Z,19Z)/22:6(4Z,7Z,10Z,13Z,16Z,19Z)); TG(22:0/22:5(7Z,10Z,13Z,16Z,19Z)/O-18:0); TG(22:0/22:6(4Z,7Z,10Z,13Z,16Z,19Z)/22:0); TG(22:0/22:6(4Z,7Z,10Z,13Z,16Z,19Z)/24:0); TG(22:0/22:6(4Z,7Z,10Z,13Z,16Z,19Z)/14:1(9Z)); TG(22:0/22:6(4Z,7Z,10Z,13Z,16Z,19Z)/16:1(9Z)); TG(22:0/22:6(4Z,7Z,10Z,13Z,16Z,19Z)/18:1(11Z)); TG(22:0/22:6(4Z,7Z,10Z,13Z,16Z,19Z)/18:1(9Z)); TG(22:0/22:6(4Z,7Z,10Z,13Z,16Z,19Z)/20:1(11Z)); TG(22:0/22:6(4Z,7Z,10Z,13Z,16Z,19Z)/20:3(5Z,8Z,11Z)); TG(22:0/22:6(4Z,7Z,10Z,13Z,16Z,19Z)/22:1(13Z)); TG(22:0/22:6(4Z,7Z,10Z,13Z,16Z,19Z)/24:1(15Z)); TG(22:0/22:6(4Z,7Z,10Z,13Z,16Z,19Z)/18:2(9Z,12Z)); TG(22:0/22:6(4Z,7Z,10Z,13Z,16Z,19Z)/18:3(6Z,9Z,12Z)); TG(22:0/22:6(4Z,7Z,10Z,13Z,16Z,19Z)/20:2n6); TG(22:0/22:6(4Z,7Z,10Z,13Z,16Z,19Z)/20:3n6); TG(22:0/22:6(4Z,7Z,10Z,13Z,16Z,19Z)/20:4(5Z,8Z,11Z,14Z)); TG(22:0/22:6(4Z,7Z,10Z,13Z,16Z,19Z)/22:2(13Z,16Z)); TG(22:0/22:6(4Z,7Z,10Z,13Z,16Z,19Z)/22:4(7Z,10Z,13Z,16Z)); TG(22:0/22:6(4Z,7Z,10Z,13Z,16Z,19Z)/22:5(4Z,7Z,10Z,13Z,16Z)); TG(22:0/22:6(4Z,7Z,10Z,13Z,16Z,19Z)/18:3(9Z,12Z,15Z)); TG(22:0/22:6(4Z,7Z,10Z,13Z,16Z,19Z)/18:4(6Z,9Z,12Z,15Z)); TG(22:0/22:6(4Z,7Z,10Z,13Z,16Z,19Z)/20:4(8Z,11Z,14Z,17Z)); TG(22:0/22:6(4Z,7Z,10Z,13Z,16Z,19Z)/20:5(5Z,8Z,11Z,14Z,17Z)); TG(22:0/22:6(4Z,7Z,10Z,13Z,16Z,19Z)/22:5(7Z,10Z,13Z,16Z,19Z)); TG(22:0/22:6(4Z,7Z,10Z,13Z,16Z,19Z)/22:6(4Z,7Z,10Z,13Z,16Z,19Z)); TG(22:0/22:6(4Z,7Z,10Z,13Z,16Z,19Z)/O-18:0); TG(22:0/O-18:0/22:0); TG(22:0/O-18:0/24:0); TG(22:0/O-18:0/14:1(9Z)); TG(22:0/O-18:0/16:1(9Z)); TG(22:0/O-18:0/18:1(11Z)); TG(22:0/O-18:0/18:1(9Z)); TG(22:0/O-18:0/20:1(11Z)); TG(22:0/O-18:0/20:3(5Z,8Z,11Z)); TG(22:0/O-18:0/22:1(13Z)); TG(22:0/O-18:0/24:1(15Z)); TG(22:0/O-18:0/18:2(9Z,12Z)); TG(22:0/O-18:0/18:3(6Z,9Z,12Z)); TG(22:0/O-18:0/20:2n6); TG(22:0/O-18:0/20:3n6); TG(22:0/O-18:0/20:4(5Z,8Z,11Z,14Z)); TG(22:0/O-18:0/22:2(13Z,16Z)); TG(22:0/O-18:0/22:4(7Z,10Z,13Z,16Z)); TG(22:0/O-18:0/22:5(4Z,7Z,10Z,13Z,16Z)); TG(22:0/O-18:0/18:3(9Z,12Z,15Z)); TG(22:0/O-18:0/18:4(6Z,9Z,12Z,15Z)); TG(22:0/O-18:0/20:4(8Z,11Z,14Z,17Z)); TG(22:0/O-18:0/20:5(5Z,8Z,11Z,14Z,17Z)); TG(22:0/O-18:0/22:5(7Z,10Z,13Z,16Z,19Z)); TG(22:0/O-18:0/22:6(4Z,7Z,10Z,13Z,16Z,19Z)); TG(24:0/14:0/24:0); TG(24:0/14:0/14:1(9Z)); TG(24:0/14:0/16:1(9Z)); TG(24:0/14:0/18:1(11Z)); TG(24:0/14:0/18:1(9Z)); TG(24:0/14:0/20:1(11Z)); TG(24:0/14:0/20:3(5Z,8Z,11Z)); TG(24:0/14:0/22:1(13Z)); TG(24:0/14:0/24:1(15Z)); TG(24:0/14:0/18:2(9Z,12Z)); TG(24:0/14:0/18:3(6Z,9Z,12Z)); TG(24:0/14:0/20:2n6); TG(24:0/14:0/20:3n6); TG(24:0/14:0/20:4(5Z,8Z,11Z,14Z)); TG(24:0/14:0/22:2(13Z,16Z)); TG(24:0/14:0/22:4(7Z,10Z,13Z,16Z)); TG(24:0/14:0/22:5(4Z,7Z,10Z,13Z,16Z)); TG(24:0/14:0/18:3(9Z,12Z,15Z)); TG(24:0/14:0/18:4(6Z,9Z,12Z,15Z)); TG(24:0/14:0/20:4(8Z,11Z,14Z,17Z)); TG(24:0/14:0/20:5(5Z,8Z,11Z,14Z,17Z)); TG(24:0/14:0/22:5(7Z,10Z,13Z,16Z,19Z)); TG(24:0/14:0/22:6(4Z,7Z,10Z,13Z,16Z,19Z)); TG(24:0/14:0/O-18:0); TG(24:0/15:0/24:0); TG(24:0/15:0/14:1(9Z)); TG(24:0/15:0/16:1(9Z)); TG(24:0/15:0/18:1(11Z)); TG(24:0/15:0/18:1(9Z)); TG(24:0/15:0/20:1(11Z)); TG(24:0/15:0/20:3(5Z,8Z,11Z)); TG(24:0/15:0/22:1(13Z)); TG(24:0/15:0/24:1(15Z)); TG(24:0/15:0/18:2(9Z,12Z)); TG(24:0/15:0/18:3(6Z,9Z,12Z)); TG(24:0/15:0/20:2n6); TG(24:0/15:0/20:3n6); TG(24:0/15:0/20:4(5Z,8Z,11Z,14Z)); TG(24:0/15:0/22:2(13Z,16Z)); TG(24:0/15:0/22:4(7Z,10Z,13Z,16Z)); TG(24:0/15:0/22:5(4Z,7Z,10Z,13Z,16Z)); TG(24:0/15:0/18:3(9Z,12Z,15Z)); TG(24:0/15:0/18:4(6Z,9Z,12Z,15Z)); TG(24:0/15:0/20:4(8Z,11Z,14Z,17Z)); TG(24:0/15:0/20:5(5Z,8Z,11Z,14Z,17Z)); TG(24:0/15:0/22:5(7Z,10Z,13Z,16Z,19Z)); TG(24:0/15:0/22:6(4Z,7Z,10Z,13Z,16Z,19Z)); TG(24:0/15:0/O-18:0); TG(24:0/16:0/24:0); TG(24:0/16:0/14:1(9Z)); TG(24:0/16:0/16:1(9Z)); TG(24:0/16:0/18:1(11Z)); TG(24:0/16:0/18:1(9Z)); TG(24:0/16:0/20:1(11Z)); TG(24:0/16:0/20:3(5Z,8Z,11Z)); TG(24:0/16:0/22:1(13Z)); TG(24:0/16:0/24:1(15Z)); TG(24:0/16:0/18:2(9Z,12Z)); TG(24:0/16:0/18:3(6Z,9Z,12Z)); TG(24:0/16:0/20:2n6); TG(24:0/16:0/20:3n6); TG(24:0/16:0/20:4(5Z,8Z,11Z,14Z)); TG(24:0/16:0/22:2(13Z,16Z)); TG(24:0/16:0/22:4(7Z,10Z,13Z,16Z)); TG(24:0/16:0/22:5(4Z,7Z,10Z,13Z,16Z)); TG(24:0/16:0/18:3(9Z,12Z,15Z)); TG(24:0/16:0/18:4(6Z,9Z,12Z,15Z)); TG(24:0/16:0/20:4(8Z,11Z,14Z,17Z)); TG(24:0/16:0/20:5(5Z,8Z,11Z,14Z,17Z)); TG(24:0/16:0/22:5(7Z,10Z,13Z,16Z,19Z)); TG(24:0/16:0/22:6(4Z,7Z,10Z,13Z,16Z,19Z)); TG(24:0/16:0/O-18:0); TG(24:0/18:0/24:0); TG(24:0/18:0/14:1(9Z)); TG(24:0/18:0/16:1(9Z)); TG(24:0/18:0/18:1(11Z)); TG(24:0/18:0/18:1(9Z)); TG(24:0/18:0/20:1(11Z)); TG(24:0/18:0/20:3(5Z,8Z,11Z)); TG(24:0/18:0/22:1(13Z)); TG(24:0/18:0/24:1(15Z)); TG(24:0/18:0/18:2(9Z,12Z)); TG(24:0/18:0/18:3(6Z,9Z,12Z)); TG(24:0/18:0/20:2n6); TG(24:0/18:0/20:3n6); TG(24:0/18:0/20:4(5Z,8Z,11Z,14Z)); TG(24:0/18:0/22:2(13Z,16Z)); TG(24:0/18:0/22:4(7Z,10Z,13Z,16Z)); TG(24:0/18:0/22:5(4Z,7Z,10Z,13Z,16Z)); TG(24:0/18:0/18:3(9Z,12Z,15Z)); TG(24:0/18:0/18:4(6Z,9Z,12Z,15Z)); TG(24:0/18:0/20:4(8Z,11Z,14Z,17Z)); TG(24:0/18:0/20:5(5Z,8Z,11Z,14Z,17Z)); TG(24:0/18:0/22:5(7Z,10Z,13Z,16Z,19Z)); TG(24:0/18:0/22:6(4Z,7Z,10Z,13Z,16Z,19Z)); TG(24:0/18:0/O-18:0); TG(24:0/20:0/24:0); TG(24:0/20:0/14:1(9Z)); TG(24:0/20:0/16:1(9Z)); TG(24:0/20:0/18:1(11Z)); TG(24:0/20:0/18:1(9Z)); TG(24:0/20:0/20:1(11Z)); TG(24:0/20:0/20:3(5Z,8Z,11Z)); TG(24:0/20:0/22:1(13Z)); TG(24:0/20:0/24:1(15Z)); TG(24:0/20:0/18:2(9Z,12Z)); TG(24:0/20:0/18:3(6Z,9Z,12Z)); TG(24:0/20:0/20:2n6); TG(24:0/20:0/20:3n6); TG(24:0/20:0/20:4(5Z,8Z,11Z,14Z)); TG(24:0/20:0/22:2(13Z,16Z)); TG(24:0/20:0/22:4(7Z,10Z,13Z,16Z)); TG(24:0/20:0/22:5(4Z,7Z,10Z,13Z,16Z)); TG(24:0/20:0/18:3(9Z,12Z,15Z)); TG(24:0/20:0/18:4(6Z,9Z,12Z,15Z)); TG(24:0/20:0/20:4(8Z,11Z,14Z,17Z)); TG(24:0/20:0/20:5(5Z,8Z,11Z,14Z,17Z)); TG(24:0/20:0/22:5(7Z,10Z,13Z,16Z,19Z)); TG(24:0/20:0/22:6(4Z,7Z,10Z,13Z,16Z,19Z)); TG(24:0/20:0/O-18:0); TG(24:0/22:0/24:0); TG(24:0/22:0/14:1(9Z)); TG(24:0/22:0/16:1(9Z)); TG(24:0/22:0/18:1(11Z)); TG(24:0/22:0/18:1(9Z)); TG(24:0/22:0/20:1(11Z)); TG(24:0/22:0/20:3(5Z,8Z,11Z)); TG(24:0/22:0/22:1(13Z)); TG(24:0/22:0/24:1(15Z)); TG(24:0/22:0/18:2(9Z,12Z)); TG(24:0/22:0/18:3(6Z,9Z,12Z)); TG(24:0/22:0/20:2n6); TG(24:0/22:0/20:3n6); TG(24:0/22:0/20:4(5Z,8Z,11Z,14Z)); TG(24:0/22:0/22:2(13Z,16Z)); TG(24:0/22:0/22:4(7Z,10Z,13Z,16Z)); TG(24:0/22:0/22:5(4Z,7Z,10Z,13Z,16Z)); TG(24:0/22:0/18:3(9Z,12Z,15Z)); TG(24:0/22:0/18:4(6Z,9Z,12Z,15Z)); TG(24:0/22:0/20:4(8Z,11Z,14Z,17Z)); TG(24:0/22:0/20:5(5Z,8Z,11Z,14Z,17Z)); TG(24:0/22:0/22:5(7Z,10Z,13Z,16Z,19Z)); TG(24:0/22:0/22:6(4Z,7Z,10Z,13Z,16Z,19Z)); TG(24:0/22:0/O-18:0); TG(24:0/24:0/24:0); TG(24:0/24:0/14:1(9Z)); TG(24:0/24:0/16:1(9Z)); TG(24:0/24:0/18:1(11Z)); TG(24:0/24:0/18:1(9Z)); TG(24:0/24:0/20:1(11Z)); TG(24:0/24:0/20:3(5Z,8Z,11Z)); TG(24:0/24:0/22:1(13Z)); TG(24:0/24:0/24:1(15Z)); TG(24:0/24:0/18:2(9Z,12Z)); TG(24:0/24:0/18:3(6Z,9Z,12Z)); TG(24:0/24:0/20:2n6); TG(24:0/24:0/20:3n6); TG(24:0/24:0/20:4(5Z,8Z,11Z,14Z)); TG(24:0/24:0/22:2(13Z,16Z)); TG(24:0/24:0/22:4(7Z,10Z,13Z,16Z)); TG(24:0/24:0/22:5(4Z,7Z,10Z,13Z,16Z)); TG(24:0/24:0/18:3(9Z,12Z,15Z)); TG(24:0/24:0/18:4(6Z,9Z,12Z,15Z)); TG(24:0/24:0/20:4(8Z,11Z,14Z,17Z)); TG(24:0/24:0/20:5(5Z,8Z,11Z,14Z,17Z)); TG(24:0/24:0/22:5(7Z,10Z,13Z,16Z,19Z)); TG(24:0/24:0/22:6(4Z,7Z,10Z,13Z,16Z,19Z)); TG(24:0/24:0/O-18:0); TG(24:0/14:1(9Z)/24:0); TG(24:0/14:1(9Z)/14:1(9Z)); TG(24:0/14:1(9Z)/16:1(9Z)); TG(24:0/14:1(9Z)/18:1(11Z)); TG(24:0/14:1(9Z)/18:1(9Z)); TG(24:0/14:1(9Z)/20:1(11Z)); TG(24:0/14:1(9Z)/20:3(5Z,8Z,11Z)); TG(24:0/14:1(9Z)/22:1(13Z)); TG(24:0/14:1(9Z)/24:1(15Z)); TG(24:0/14:1(9Z)/18:2(9Z,12Z)); TG(24:0/14:1(9Z)/18:3(6Z,9Z,12Z)); TG(24:0/14:1(9Z)/20:2n6); TG(24:0/14:1(9Z)/20:3n6); TG(24:0/14:1(9Z)/20:4(5Z,8Z,11Z,14Z)); TG(24:0/14:1(9Z)/22:2(13Z,16Z)); TG(24:0/14:1(9Z)/22:4(7Z,10Z,13Z,16Z)); TG(24:0/14:1(9Z)/22:5(4Z,7Z,10Z,13Z,16Z)); TG(24:0/14:1(9Z)/18:3(9Z,12Z,15Z)); TG(24:0/14:1(9Z)/18:4(6Z,9Z,12Z,15Z)); TG(24:0/14:1(9Z)/20:4(8Z,11Z,14Z,17Z)); TG(24:0/14:1(9Z)/20:5(5Z,8Z,11Z,14Z,17Z)); TG(24:0/14:1(9Z)/22:5(7Z,10Z,13Z,16Z,19Z)); TG(24:0/14:1(9Z)/22:6(4Z,7Z,10Z,13Z,16Z,19Z)); TG(24:0/14:1(9Z)/O-18:0); TG(24:0/16:1(9Z)/24:0); TG(24:0/16:1(9Z)/14:1(9Z)); TG(24:0/16:1(9Z)/16:1(9Z)); TG(24:0/16:1(9Z)/18:1(11Z)); TG(24:0/16:1(9Z)/18:1(9Z)); TG(24:0/16:1(9Z)/20:1(11Z)); TG(24:0/16:1(9Z)/20:3(5Z,8Z,11Z)); TG(24:0/16:1(9Z)/22:1(13Z)); TG(24:0/16:1(9Z)/24:1(15Z)); TG(24:0/16:1(9Z)/18:2(9Z,12Z)); TG(24:0/16:1(9Z)/18:3(6Z,9Z,12Z)); TG(24:0/16:1(9Z)/20:2n6); TG(24:0/16:1(9Z)/20:3n6); TG(24:0/16:1(9Z)/20:4(5Z,8Z,11Z,14Z)); TG(24:0/16:1(9Z)/22:2(13Z,16Z)); TG(24:0/16:1(9Z)/22:4(7Z,10Z,13Z,16Z)); TG(24:0/16:1(9Z)/22:5(4Z,7Z,10Z,13Z,16Z)); TG(24:0/16:1(9Z)/18:3(9Z,12Z,15Z)); TG(24:0/16:1(9Z)/18:4(6Z,9Z,12Z,15Z)); TG(24:0/16:1(9Z)/20:4(8Z,11Z,14Z,17Z)); TG(24:0/16:1(9Z)/20:5(5Z,8Z,11Z,14Z,17Z)); TG(24:0/16:1(9Z)/22:5(7Z,10Z,13Z,16Z,19Z)); TG(24:0/16:1(9Z)/22:6(4Z,7Z,10Z,13Z,16Z,19Z)); TG(24:0/16:1(9Z)/O-18:0); TG(24:0/18:1(11Z)/24:0); TG(24:0/18:1(11Z)/14:1(9Z)); TG(24:0/18:1(11Z)/16:1(9Z)); TG(24:0/18:1(11Z)/18:1(11Z)); TG(24:0/18:1(11Z)/18:1(9Z)); TG(24:0/18:1(11Z)/20:1(11Z)); TG(24:0/18:1(11Z)/20:3(5Z,8Z,11Z)); TG(24:0/18:1(11Z)/22:1(13Z)); TG(24:0/18:1(11Z)/24:1(15Z)); TG(24:0/18:1(11Z)/18:2(9Z,12Z)); TG(24:0/18:1(11Z)/18:3(6Z,9Z,12Z)); TG(24:0/18:1(11Z)/20:2n6); TG(24:0/18:1(11Z)/20:3n6); TG(24:0/18:1(11Z)/20:4(5Z,8Z,11Z,14Z)); TG(24:0/18:1(11Z)/22:2(13Z,16Z)); TG(24:0/18:1(11Z)/22:4(7Z,10Z,13Z,16Z)); TG(24:0/18:1(11Z)/22:5(4Z,7Z,10Z,13Z,16Z)); TG(24:0/18:1(11Z)/18:3(9Z,12Z,15Z)); TG(24:0/18:1(11Z)/18:4(6Z,9Z,12Z,15Z)); TG(24:0/18:1(11Z)/20:4(8Z,11Z,14Z,17Z)); TG(24:0/18:1(11Z)/20:5(5Z,8Z,11Z,14Z,17Z)); TG(24:0/18:1(11Z)/22:5(7Z,10Z,13Z,16Z,19Z)); TG(24:0/18:1(11Z)/22:6(4Z,7Z,10Z,13Z,16Z,19Z)); TG(24:0/18:1(11Z)/O-18:0); TG(24:0/18:1(9Z)/24:0); TG(24:0/18:1(9Z)/14:1(9Z))